Lactobacillus brevis ATCC 14869 = DSM 20054 (Tjmoutinho/Lactobacillus): Purine metabolism
Organism: Levilactobacillus brevis ATCC 14869 = DSM 20054
56 reactions and 37 genes.
The model file names no subsystems; reactions are grouped by the subsystem or pathway that their identifiers have in BiGG, VMH, KEGG or MetaCyc, so a group may be only a fragment of its pathway.

reaction | equation | compartment | EC | gene rule | PMID
rxn00062_c: ATP phosphohydrolase (protein-secreting) | H2O + ATP => ADP + Phosphate + H+ | cytosol | 3.6.1.15, 3.6.1.3, 3.6.1.5 | 649758_._4_._peg_._2355 or 649758_._4_._peg_._887 | -
rxn00140_c: Adenosine 3',5'-phosphate 5'-nucleotidohydrolase | H2O + cAMP <=> AMP + H+ | cytosol | 3.1.4.17, 3.1.4.53 | 649758_._4_._peg_._1574 | -
rxn00242_c: guanosine-3',5'-bis(diphosphate) 3'-diphosphohydrolase | H2O + Guanosine 3',5'-bis(diphosphate) => PPi + GDP | cytosol | 3.1.7.2 | 649758_._4_._peg_._314 or 649758_._4_._peg_._315 | -
rxn00097_c: ATP:AMP phosphotransferase | ATP + AMP + H+ <=> 2 ADP | cytosol | 2.7.4.3 | 649758_._4_._peg_._804 | -
rxn04457_c: rxn04457 | 5-Hydroxy-2-oxo-4-ureido-2,5-dihydro-1H-imidazole-5-carboxylate => CO2 + (R)-Allantoin | cytosol | - | - | -
rxn00920_c: Guanosine 3',5'-cyclic phosphate 5'-nucleotidohydrolase | H2O + cGMP <=> H+ + GMP | cytosol | 3.1.4.17, 3.1.4.35 | 649758_._4_._peg_._1574 | -
rxn00837_c: inosine-5'-phosphate:NADP+ oxidoreductase (aminating) | NADPH + 2 H+ + GMP => NADP + NH3 + IMP | cytosol | 1.6.6.8, 1.7.1.7 | 649758_._4_._peg_._1778 | -
rxn00838_c: IMP:L-aspartate ligase (GDP-forming) | GTP + L-Aspartate + IMP => Phosphate + GDP + 2 H+ + Adenylosuccinate | cytosol | 6.3.4.4 | 649758_._4_._peg_._1779 | -
rxn00800_c: N6-(1,2-dicarboxyethyl)AMP AMP-lyase (fumarate-forming) | Adenylosuccinate <=> AMP + Fumarate | cytosol | 4.3.2.2 | 649758_._4_._peg_._1780 or 649758_._4_._peg_._1780 | -
rxn03136_c: 1-(5'-Phosphoribosyl)-5-amino-4-(N-succinocarboxamide)-imidazole AMP-lyase | SAICAR <=> H+ + Fumarate + AICAR | cytosol | 4.3.2.2 | 649758_._4_._peg_._1780 or 649758_._4_._peg_._1780 | -
rxn00831_c: Inosine 5'-monophosphate phosphohydrolase | H2O + IMP => Phosphate + Inosine | cytosol | 3.1.3.5, 3.1.3.99 | 649758_._4_._peg_._1224 | -
rxn01358_c: inosine:phosphate alpha-D-ribosyltransferase | Phosphate + Inosine <=> HYXN + Ribose 1-phosphate | cytosol | 2.4.2.1, 2.4.2.15 | 649758_._4_._peg_._720 | -
rxn00836_c: IMP:diphosphate phospho-D-ribosyltransferase | PRPP + HYXN => PPi + H+ + IMP | cytosol | 2.4.2.8 | 649758_._4_._peg_._2443 | -
rxn00834_c: IMP:NAD+ oxidoreductase | H2O + NAD + IMP <=> NADH + H+ + XMP | cytosol | 1.1.1.205 | 649758_._4_._peg_._1583 | -
rxn01961_c: Xanthosine 5'-phosphate phosphohydrolase | H2O + XMP => Phosphate + Xanthosine | cytosol | 3.1.3.5 | 649758_._4_._peg_._1224 | -
rxn01545_c: Xanthosine ribohydrolase | H2O + Xanthosine <=> D-Ribose + XAN | cytosol | 3.2.2.1, 3.2.2.8 | 649758_._4_._peg_._1484 or 649758_._4_._peg_._1975 or 649758_._4_._peg_._947 | -
rxn00927_c: Adenosine ribohydrolase | H2O + Adenosine <=> D-Ribose + Adenine | cytosol | 3.2.2.1, 3.2.2.7, 3.2.2.8 | 649758_._4_._peg_._1484 or 649758_._4_._peg_._1975 or 649758_._4_._peg_._947 | -
rxn01299_c: Inosine ribohydrolase | H2O + Inosine <=> D-Ribose + HYXN | cytosol | 3.2.2.1, 3.2.2.2, 3.2.2.8 | 649758_._4_._peg_._1484 or 649758_._4_._peg_._1975 or 649758_._4_._peg_._947 | -
rxn01226_c: Guanosine ribohydrolase | H2O + Guanosine <=> D-Ribose + Guanine | cytosol | 3.2.2.1, 3.2.2.8 | 649758_._4_._peg_._1484 or 649758_._4_._peg_._1975 or 649758_._4_._peg_._947 | -
rxn01548_c: guanosine:phosphate alpha-D-ribosyltransferase | Phosphate + Guanosine <=> Guanine + Ribose 1-phosphate | cytosol | 2.4.2.1, 2.4.2.15 | 649758_._4_._peg_._720 | -
rxn00915_c: GMP:diphosphate 5-phospho-alpha-D-ribosyltransferase | PRPP + Guanine => PPi + H+ + GMP | cytosol | 2.4.2.22, 2.4.2.7, 2.4.2.8 | 649758_._4_._peg_._2443 | -
rxn00913_c: Guanosine 5'-monophosphate phosphohydrolase | H2O + GMP => Phosphate + Guanosine | cytosol | 3.1.3.5 | 649758_._4_._peg_._1224 | -
rxn00239_c: ATP:GMP phosphotransferase | ATP + H+ + GMP <=> ADP + GDP | cytosol | 2.7.4.8 | 649758_._4_._peg_._592 or 649758_._4_._peg_._592 | -
rxn01446_c: Deoxyguanosine:orthophosphate ribosyltransferase | Phosphate + Deoxyguanosine <=> Guanine + deoxyribose-1-phosphate | cytosol | 2.4.2.1, 2.4.2.4 | 649758_._4_._peg_._720 | -
rxn01225_c: Guanine aminohydrolase | H2O + H+ + Guanine => NH3 + XAN | cytosol | 3.5.4.3 | 649758_._4_._peg_._668 or 649758_._4_._peg_._1837 | -
rxn01544_c: XMP:pyrophosphate phosphoribosyltransferase | PRPP + XAN => PPi + H+ + XMP | cytosol | 2.4.2.22, 2.4.2.8 | 649758_._4_._peg_._2443 or 649758_._4_._peg_._757 | -
rxn00917_c: Xanthosine-5'-phosphate:L-glutamine amido-ligase (AMP-forming) | H2O + ATP + L-Glutamine + XMP => PPi + AMP + L-Glutamate + 3 H+ + GMP | cytosol | 6.3.5.2 | - | -
rxn01649_c: Xanthosine:orthophosphate ribosyltransferase | Phosphate + Xanthosine <=> XAN + Ribose 1-phosphate | cytosol | 2.4.2.-, 2.4.2.1 | 649758_._4_._peg_._720 | -
rxn01138_c: Adenosine:phosphate alpha-D-ribosyltransferase | Phosphate + Adenosine <=> Adenine + Ribose 1-phosphate | cytosol | 2.4.2.1 | 649758_._4_._peg_._720 | -
rxn00139_c: AMP:diphosphate phospho-D-ribosyltransferase | PRPP + Adenine => PPi + AMP + H+ | cytosol | 2.4.2.7, 2.4.2.8 | 649758_._4_._peg_._248 | -
rxn01859_c: Deoxyadenosine:orthophosphate ribosyltransferase | Phosphate + Deoxyadenosine <=> Adenine + deoxyribose-1-phosphate | cytosol | 2.4.2.1 | 649758_._4_._peg_._720 | -
rxn01985_c: Deoxyinosine:orthophosphate ribosyltransferase | Phosphate + Deoxyinosine <=> HYXN + deoxyribose-1-phosphate | cytosol | 2.4.2.1, 2.4.2.4 | 649758_._4_._peg_._720 | -
rxn06205_c: urate-3-ribonucleoside:phosphate D-ribosyltransferase | Phosphate + Urate-3-ribonucleoside <=> Urate + Ribose 1-phosphate | cytosol | 2.4.2.16 | 649758_._4_._peg_._718 | -
rxn00237_c: ATP:GDP phosphotransferase | ATP + GDP <=> ADP + GTP | cytosol | 2.7.4.6 | 649758_._4_._peg_._256 | -
rxn00132_c: Adenosine 5'-monophosphate phosphohydrolase | H2O + AMP => Phosphate + Adenosine | cytosol | 3.1.3.5 | 649758_._4_._peg_._1224 | -
rxn00134_c: ATP:adenosine 5'-phosphotransferase | ATP + Adenosine <=> ADP + AMP + H+ | cytosol | 2.7.1.20, 2.7.1.74 | 649758_._4_._peg_._665 | -
rxn01137_c: Adenosine aminohydrolase | H2O + H+ + Adenosine => NH3 + Inosine | cytosol | 3.5.4.4 | 649758_._4_._peg_._1837 | -
rxn00515_c: ATP:IDP phosphotransferase | ATP + IDP <=> ADP + ITP | cytosol | 2.7.4.6 | 649758_._4_._peg_._256 | -
rxn00775_c: ADPribose ribophosphohydrolase | H2O + ADPribose => AMP + 2 H+ + ribose-5-phosphate | cytosol | 3.6.1.-, 3.6.1.13, 3.6.1.21 | 649758_._4_._peg_._180 | -
rxn03842_c: Ureidoglycine aminohydrolase | H2O + Ureidoglycine <=> NH3 + Ureidoglycolate | cytosol | 3.5.3.-, 3.5.3.26 | 649758_._4_._peg_._1400 or 649758_._4_._peg_._1402 | -
rxn05231_c: 2'-Deoxyadenosine 5'-diphosphate:oxidized-thioredoxin 2'-oxidoreductase | ADP + trdrd => H2O + dADP + trdox | cytosol | 1.17.4.1 | 649758_._4_._peg_._1655 and 649758_._4_._peg_._2056 and 649758_._4_._peg_._2057 | -
rxn01127_c: ATP:dAMP phosphotransferase | ATP + H+ + dAMP <=> ADP + dADP | cytosol | 2.7.4.11, 2.7.4.3 | 649758_._4_._peg_._804 | -
rxn00839_c: ATP:dADP phosphotransferase | ATP + dADP <=> ADP + dATP | cytosol | 2.7.4.6 | 649758_._4_._peg_._256 | -
rxn00303_c: ATP:GTP 3'-diphosphotransferase | ATP + GTP <=> AMP + 2 H+ + Guanosine 5'-triphosphate,3'-diphosphate | cytosol | 2.7.6.5 | (649758_._4_._peg_._314 or 649758_._4_._peg_._315) or (649758_._4_._peg_._146 or 649758_._4_._peg_._1915) | -
rxn02521_c: 2',3'-Cyclic AMP 3'-nucleotidohydrolase | H2O + 2',3'-Cyclic AMP => H+ + 3'-AMP | cytosol | 3.1.4.16 | 649758_._4_._peg_._1487 | -
rxn03483_c: 2',3'-Cyclic GMP 3'-nucleotidohydrolase | H2O + 2',3'-Cyclic GMP => H+ + Gp | cytosol | 3.1.4.16 | 649758_._4_._peg_._1487 | -
rxn05233_c: 2'-Deoxyguanosine 5'-diphosphate:oxidized-thioredoxin 2'-oxidoreductase | GDP + trdrd => H2O + dGDP + trdox | cytosol | 1.17.4.1 | 649758_._4_._peg_._1655 and 649758_._4_._peg_._2056 and 649758_._4_._peg_._2057 | -
rxn01509_c: ATP:(d)GMP phosphotransferase | ATP + H+ + dGMP <=> ADP + dGDP | cytosol | 2.7.4.12, 2.7.4.8 | 649758_._4_._peg_._592 or 649758_._4_._peg_._592 | -
rxn01353_c: ATP:dGDP phosphotransferase | ATP + dGDP <=> ADP + dGTP | cytosol | 2.7.4.6 | 649758_._4_._peg_._256 | -
rxn00114_c: ATP:carbamate phosphotransferase | ATP + CO2 + NH3 <=> ADP + 2 H+ + Carbamoylphosphate | cytosol | 2.7.2.2 | 649758_._4_._peg_._1173 or 649758_._4_._peg_._1401 | -
rxn03323_c: rxn03323 | H2O + 2 H+ + 5-Ureido-4-imidazole carboxylate <=> CO2 + NH3 + 5-Amino-4-imidazole carboxylate | cytosol | 3.5.3.- | 649758_._4_._peg_._1400 or 649758_._4_._peg_._1402 | -
rxn01445_c: 2'-Deoxyguanosine 5'-monophosphate phosphohydrolase | H2O + dGMP => Phosphate + Deoxyguanosine | cytosol | 3.1.3.5 | 649758_._4_._peg_._1224 | -
rxn01444_c: ATP:deoxyguanosine 5'-phosphotransferase | ATP + Deoxyguanosine <=> ADP + H+ + dGMP | cytosol | 2.7.1.113 | ((649758_._4_._peg_._837 or 649758_._4_._peg_._97) and (649758_._4_._peg_._837 or 649758_._4_._peg_._97)) or (649758_._4_._peg_._837 or 649758_._4_._peg_._97) | -
rxn01508_c: ATP:deoxyadenosine 5'-phosphotransferase | ATP + Deoxyadenosine <=> ADP + H+ + dAMP | cytosol | 2.7.1.76 | (649758_._4_._peg_._837 or 649758_._4_._peg_._97) and (649758_._4_._peg_._837 or 649758_._4_._peg_._97) | -
rxn01507_c: 2'-Deoxyadenosine 5'-monophosphate phosphohydrolase | H2O + dAMP => Phosphate + Deoxyadenosine | cytosol | 3.1.3.5 | 649758_._4_._peg_._1224 | -
rxn01858_c: Deoxyadenosine aminohydrolase | H2O + H+ + Deoxyadenosine => NH3 + Deoxyinosine | cytosol | 3.5.4.4 | 649758_._4_._peg_._1837 | -

Genes: 649758_._4_._peg_._2443, 649758_._4_._peg_._2355, 649758_._4_._peg_._887, 649758_._4_._peg_._720, 649758_._4_._peg_._1780, 649758_._4_._peg_._1574, 649758_._4_._peg_._314, 649758_._4_._peg_._315, 649758_._4_._peg_._1778, 649758_._4_._peg_._804, 649758_._4_._peg_._1224, 649758_._4_._peg_._837, 649758_._4_._peg_._97, 649758_._4_._peg_._1484, 649758_._4_._peg_._1975, 649758_._4_._peg_._947, 649758_._4_._peg_._248, 649758_._4_._peg_._256, 649758_._4_._peg_._1779, 649758_._4_._peg_._592, 649758_._4_._peg_._757, 649758_._4_._peg_._180, 649758_._4_._peg_._1400, 649758_._4_._peg_._1402, 649758_._4_._peg_._718, 649758_._4_._peg_._1655, 649758_._4_._peg_._2056, 649758_._4_._peg_._2057, 649758_._4_._peg_._146, 649758_._4_._peg_._1915, 649758_._4_._peg_._1487, 649758_._4_._peg_._1583, 649758_._4_._peg_._665, 649758_._4_._peg_._1173, 649758_._4_._peg_._1401, 649758_._4_._peg_._668, 649758_._4_._peg_._1837